# Protein export - Rickettsia endosymbiont of Culicoides impunctatus
KEGG pathway rem03060
Organism: Rickettsia endosymbiont of Culicoides impunctatus (Prokaryotes > Bacteria > Alphaproteobacteria > Rickettsia)
Genes are placed on KEGG's reference pathway by orthology. The organism may not use every step.
Only part of this genome's gene assignments is listed here.
Class: Genetic Information Processing > Folding, sorting and degradation

[Genes]
secA (LF885_04585): preprotein translocase subunit SecA [K03070; EC 7.4.2.8]
secB (LF885_04555): preprotein translocase subunit SecB [K03071]
secE (LF885_02845): preprotein translocase subunit SecE [K03073]
secF (LF885_02905): preprotein translocase subunit SecF [K03074]
secG (LF885_05710): preprotein translocase subunit SecG [K03075]
secY (LF885_05615): preprotein translocase subunit SecY [K03076]
lepB (LF885_00470): signal peptidase I [K03100; EC 3.4.21.89]
lspA (LF885_01100): signal peptidase II [K03101; EC 3.4.23.36]
ffh (LF885_00995): signal recognition particle subunit SRP54 [K03106; EC 3.6.5.4]
ftsY (LF885_06770): fused signal recognition particle receptor [K03110]
yajC (LF885_00725): preprotein translocase subunit YajC [K03210]
yidC (LF885_02695): YidC/Oxa1 family membrane protein insertase [K03217]
